De Novo Triacylglycerol Biosynthesis TG(20:3(5Z,8Z,11Z)/22:4(7Z,10Z,13Z,16Z)/22:5(7Z,10Z,13Z,16Z,19Z)) (SMP0091951, PW092972)

Organism: Rattus norvegicus
Category: Metabolic

Summary
A triglyceride (TG, triacylglycerol, TAG, or triacylglyceride) is an ester derived from glycerol and three fatty acids. Triglycerides are the main constituents of body fat in humans and other animals, as well as vegetable fat. They are also present in the blood to enable the bidirectional transference of adipose fat and blood glucose from the liver, and are a major component of human skin oils (Wikipedia). De novo biosynthesis of triglycerides is also known as the phosphatidic acid pathway, and it is mainly associated with the liver and adipose tissue. All membrane-localized enzymes are coloured dark green in the image. First, dihydroxyacetone phosphate (or glycerone phosphate) from glycolysis is used by the cytosolic enzyme glycerol-3-phosphate dehydrogenase [NAD(+)] to synthesize sn-glycerol 3-phosphate. Second, the mitochondrial outer membrane enzyme glycerol-3-phosphate acyltransferase esterifies an acyl-group to the sn-1 position of sn-glycerol 3-phosphate to form 1-acyl-sn-glycerol 3-phosphate (lysophosphatidic acid or LPA). The next three steps are localized to the endoplasmic reticulum membrane. The enzyme 1-acyl-sn-glycerol-3-phosphate acyltransferase converts LPA into phosphatidic acid (1,2-diacyl-sn-glycerol 3-phosphate) by esterifying an acyl-group to the sn-2 position of the glycerol backbone. Next, magnesium-dependent phosphatidate phosphatase catalyzes the conversion of phosphatidic acid into diacylglycerol. Last, the enzyme diacylglycerol O-acyltransferase synthesizes triacylglycerol from diacylglycerol and a fatty acyl-CoA.

Steps
1. NADH + Dihydroxyacetone phosphate + Hydrogen Ion => NAD + Glycerol 3-phosphate; catalyst: Glycerol-3-phosphate dehydrogenase [NAD(+)], cytoplasmic (Gpd1l)
2. Meadoyl-CoA + Glycerol 3-phosphate => Coenzyme A + LPA(20:3(5Z,8Z,11Z)/0:0); catalyst: Glycerol-3-phosphate acyltransferase 2, mitochondrial (Gpat2)
3. Transport: LPA(20:3(5Z,8Z,11Z)/0:0) [Mitochondrial Outer Membrane] => LPA(20:3(5Z,8Z,11Z)/0:0) [Endoplasmic Reticulum Membrane]
4. LPA(20:3(5Z,8Z,11Z)/0:0) + Adrenoyl-CoA => Coenzyme A + PA(20:3(5Z,8Z,11Z)/22:4(7Z,10Z,13Z,16Z)); catalyst: 1-acylglycerol-3-phosphate O-acyltransferase 1
5. Water + PA(20:3(5Z,8Z,11Z)/22:4(7Z,10Z,13Z,16Z)) => DG(20:3(5Z,8Z,11Z)/22:4(7Z,10Z,13Z,16Z)/0:0) + Phosphate; catalyst: Lipin 2
6. Clupanodonoyl-CoA + DG(20:3(5Z,8Z,11Z)/22:4(7Z,10Z,13Z,16Z)/0:0) => Coenzyme A + TG(20:3(5Z,8Z,11Z)/22:4(7Z,10Z,13Z,16Z)/22:5(7Z,10Z,13Z,16Z,19Z)); catalyst: Diacylglycerol O-acyltransferase (Dgat1)

Linked pathways
Glycolysis via Dihydroxyacetone phosphate

Proteins
Glycerol-3-phosphate dehydrogenase [NAD(+)] (Gpd1l, D3ZAP9); Glycerol-3-phosphate acyltransferase 2, mitochondrial (Gpat2, D3ZI76); 1-acylglycerol-3-phosphate O-acyltransferase 1; Lipin 2; Diacylglycerol O-acyltransferase 1 (Dgat1, Q9ERM3)

Metabolites
Adrenoyl-CoA; Clupanodonoyl-CoA; Coenzyme A; DG(20:3(5Z,8Z,11Z)/22:4(7Z,10Z,13Z,16Z)/0:0); Dihydroxyacetone phosphate; Glycerol 3-phosphate; Hydrogen Ion; LPA(20:3(5Z,8Z,11Z)/0:0); Meadoyl-CoA; NAD; NADH; PA(20:3(5Z,8Z,11Z)/22:4(7Z,10Z,13Z,16Z)); Phosphate; TG(20:3(5Z,8Z,11Z)/22:4(7Z,10Z,13Z,16Z)/22:5(7Z,10Z,13Z,16Z,19Z)); Water